One subsystem of SRR9274988.asm1 (Gibbons-Lab/2021_microbiome_course_data), a genome-scale metabolic model of an organism or community that the file does not name: 169 reactions and 110 genes (part 1 of 2).
The model file names no subsystems; reactions are grouped by the subsystem or pathway that their identifiers have in BiGG, VMH, KEGG or MetaCyc, so a group may be only a fragment of its pathway.

reaction | equation | compartment | EC | gene rule | PMID
2 Phosphoglycolate transport inout via proton symport | 2-Phosphoglycolate [extracellular space] + H+ [extracellular space] ⇌ 2-Phosphoglycolate [cytosol] + H+ [cytosol] | several | - | - | -
3 methylbutanoic acid transport H symport | 3 methylbutanoic acid [cytosol] + H+ [cytosol] ⇌ 3 methylbutanoic acid [extracellular space] + H+ [extracellular space] | several | - | - | -
MNXR68734 | 4-Hydroxy-benzyl alcohol [extracellular space] ⇌ 4-Hydroxy-benzyl alcohol [cytosol] | several | - | - | -
Trans-4-Hydroxy-L-proline transport (transport mechanism unknown - evidence from biolog data) | Trans 4 Hydroxy L proline [extracellular space] ⇌ Trans 4 Hydroxy L proline [cytosol] | several | - | - | -
Acetoacetate transport (transport mechanism unknown - evidence from biolog data) | Acetoacetate [extracellular space] ⇌ Acetoacetate [cytosol] | several | - | - | -
N-Acetyl-D-glucosamine transport via PEP:Pyr PTS | N-Acetyl-D-glucosamine [extracellular space] + Phosphoenolpyruvate [cytosol] → N-Acetyl-D-glucosamine 6-phosphate [cytosol] + Pyruvate [cytosol] | several | - | k141_34_5 or k141_69_2 or (k141_34_5 and k141_69_2) | -
Galactose transport via PTS | D-Galactose [extracellular space] + Phosphoenolpyruvate [cytosol] ⇌ D-Galactose 6-phosphate [cytosol] + Pyruvate [cytosol] | several | - | k141_69_2 | -
L-alanine transport via ABC system | L-Alanine [extracellular space] + ATP [cytosol] + H2O [cytosol] → ADP [cytosol] + L-Alanine [cytosol] + H+ [cytosol] + Phosphate [cytosol] | several | - | k141_33_2 or k141_40_33 or k141_51_50 or k141_81_113 or (k141_5_20 and k141_5_21 and k141_5_22 and k141_5_23) | -
ARBT6Pt | Arbutin 6-phosphate [extracellular space] ⇌ Arbutin 6-phosphate [cytosol] | several | - | - | -
Arbutin transport via PEPPyr PTS | Arbutin [extracellular space] + Phosphoenolpyruvate [cytosol] → Arbutin 6-phosphate [cytosol] + Pyruvate [cytosol] | several | - | k141_69_2 or (k141_34_5 and k141_69_2) | -
L-arabinose transport via ABC system | L-Arabinose [extracellular space] + ATP [cytosol] + H2O [cytosol] → ADP [cytosol] + L-Arabinose [cytosol] + H+ [cytosol] + Phosphate [cytosol] | several | 3.6.3.17 | k141_81_28 or (k141_51_17 and k141_81_124 and k141_86_85) | -
L-arabinose transport via proton symport | L-Arabinose [extracellular space] + H+ [extracellular space] → L-Arabinose [cytosol] + H+ [cytosol] | several | - | k141_34_6 or k141_51_17 | -
L-ascorbate transport via PEP:Pyr PTS | L-Ascorbate [extracellular space] + Phosphoenolpyruvate [cytosol] → L-ascorbate-6-phosphate [cytosol] + Pyruvate [cytosol] | several | - | k141_69_2 | -
Arsenite transport via diffusion (extracellular to cytoplasm) | Arsenite [cytosol] ⇌ Arsenite [extracellular space] | several | - | - | -
L-aspartate transport via ABC system | L-Aspartate [extracellular space] + ATP [cytosol] + H2O [cytosol] → ADP [cytosol] + L-Aspartate [cytosol] + H+ [cytosol] + Phosphate [cytosol] | several | 3.6.3.21 | k141_33_2 or k141_40_33 or k141_51_50 or k141_81_113 or (k141_33_2 and k141_40_33) | -
Beta Alanine transport in via proton symport | Beta-Alanine [extracellular space] + H+ [extracellular space] → Beta-Alanine [cytosol] + H+ [cytosol] | several | - | k141_37_10 | -
Biotin ABC transporter | ATP [cytosol] + Biotin [extracellular space] + H2O [cytosol] → ADP [cytosol] + Biotin [cytosol] + H+ [cytosol] + Phosphate [cytosol] | several | - | k141_58_3 and k141_63_6 | -
Calcium efflux  via ABC system | ATP [cytosol] + Calcium [cytosol] + H2O [cytosol] → ADP [cytosol] + Calcium [extracellular space] + H+ [cytosol] + Phosphate [cytosol] | several | 3.6.3.8 | k141_61_54 | -
Cadmium transport out via ABC system | ATP [cytosol] + Cadmium [cytosol] + H2O [cytosol] → ADP [cytosol] + Cadmium [extracellular space] + H+ [cytosol] + Phosphate [cytosol] | several | 3.6.3.3, 3.6.3.46 | k141_11_53 | -
Cellobiose transport via ATP transporter | ATP [cytosol] + Cellobiose [extracellular space] + H2O [cytosol] → ADP [cytosol] + Cellobiose [cytosol] + H+ [cytosol] + Phosphate [cytosol] | several | - | k141_42_5 and k141_59_19 and k141_86_23 | -
Choline transport via ABC system | ATP [cytosol] + Choline [extracellular space] + H2O [cytosol] → ADP [cytosol] + Choline [cytosol] + H+ [cytosol] + Phosphate [cytosol] | several | - | k141_36_16 and k141_51_9 and k141_78_93 | -
MNXR1163 | ATP [cytosol] + Chsterol c [extracellular space] + H2O [cytosol] → ADP [cytosol] + Chsterol c [cytosol] + H+ [cytosol] + Phosphate [cytosol] | several | - | - | -
COAt | Coenzyme A [extracellular space] ⇌ Coenzyme A [cytosol] | several | - | - | -
Cytosine transport in via proton symport | Cytosine [extracellular space] + H+ [extracellular space] → Cytosine [cytosol] + H+ [cytosol] | several | - | k141_68_5 or k141_68_7 | -
L-cysteine transport via ABC system | ATP [cytosol] + L-Cysteine [extracellular space] + H2O [cytosol] → ADP [cytosol] + L-Cysteine [cytosol] + H+ [cytosol] + Phosphate [cytosol] | several | 3.6.3.21 | k141_33_2 or k141_40_33 or k141_51_50 or k141_81_113 or (k141_40_33 and k141_40_35) | -
D-alanine transport via proton symport | D-Alanine [extracellular space] + H+ [extracellular space] → D-Alanine [cytosol] + H+ [cytosol] | several | - | k141_51_48 or k141_51_52 | -
Dextrin transport in via proton symport | Dextrin [extracellular space] + H+ [extracellular space] → Dextrin [cytosol] + H+ [cytosol] | several | - | - | -
Dipeptide transport via ABC system  ala asp | Ala L asp L [extracellular space] + ATP [cytosol] + H2O [cytosol] → ADP [cytosol] + Ala L asp L [cytosol] + H+ [cytosol] + Phosphate [cytosol] | several | - | k141_86_25 and k141_86_26 and k141_86_63 | -
Dipeptide transport via ABC system  gly glu | ATP [cytosol] + Gly glu L [extracellular space] + H2O [cytosol] → ADP [cytosol] + Gly glu L [cytosol] + H+ [cytosol] + Phosphate [cytosol] | several | - | k141_86_25 and k141_86_26 and k141_86_63 | -
Dipeptide transport via ABC system  met ala | ATP [cytosol] + H2O [cytosol] + Met L ala L C8H16N2O3S [extracellular space] → ADP [cytosol] + H+ [cytosol] + Met L ala L C8H16N2O3S [cytosol] + Phosphate [cytosol] | several | - | k141_86_25 and k141_86_26 and k141_86_63 | -
Dipeptide transport via ABC system  gly asp | ATP [cytosol] + Gly asp L [extracellular space] + H2O [cytosol] → ADP [cytosol] + Gly asp L [cytosol] + H+ [cytosol] + Phosphate [cytosol] | several | - | k141_86_25 and k141_86_26 and k141_86_63 | -
Dipeptide transport via ABC system  gly pro L | ATP [cytosol] + Gly pro L C7H12N2O3 [extracellular space] + H2O [cytosol] → ADP [cytosol] + Gly pro L C7H12N2O3 [cytosol] + H+ [cytosol] + Phosphate [cytosol] | several | - | k141_86_25 and k141_86_26 and k141_86_63 | -
Dipeptide transport via ABC system  cgly | ATP [cytosol] + Cys Gly [extracellular space] + H2O [cytosol] → ADP [cytosol] + Cys Gly [cytosol] + H+ [cytosol] + Phosphate [cytosol] | several | - | k141_86_25 and k141_86_26 and k141_86_63 | -
Dipeptide transport via ABC system  ala glu | Ala L glu L [extracellular space] + ATP [cytosol] + H2O [cytosol] → ADP [cytosol] + Ala L glu L [cytosol] + H+ [cytosol] + Phosphate [cytosol] | several | - | k141_86_25 and k141_86_26 and k141_86_63 | -
Dipeptide transport via ABC system  gly asn | ATP [cytosol] + Gly asn L [extracellular space] + H2O [cytosol] → ADP [cytosol] + Gly asn L [cytosol] + H+ [cytosol] + Phosphate [cytosol] | several | - | k141_86_25 and k141_86_26 and k141_86_63 | -
5-Deoxy-D-ribose transport by diffusion | 5'-deoxyribose [cytosol] → 5'-deoxyribose [extracellular space] | several | - | - | -
D-serine transport via proton symport | H+ [extracellular space] + D-Serine [extracellular space] → H+ [cytosol] + D-Serine [cytosol] | several | - | k141_51_48 or k141_51_52 | -
1-deoxy-d-xyluose transport | 1-deoxy-D-xylulose [extracellular space] ⇌ 1-deoxy-D-xylulose [periplasm] | several | - | - | -
Iron (II) transport via ABC system | ATP [cytosol] + Fe2+ [extracellular space] + H2O [cytosol] → ADP [cytosol] + Fe2+ [cytosol] + H+ [cytosol] + Phosphate [cytosol] | several | - | k141_37_33 or k141_37_65 or k141_59_8 or k141_78_44 | -
Iron (III) transport via ABC system | ATP [cytosol] + Iron (Fe3+) [extracellular space] + H2O [cytosol] → ADP [cytosol] + Iron (Fe3+) [cytosol] + H+ [cytosol] + Phosphate [cytosol] | several | 3.6.3.30 | k141_37_33 or k141_42_1 or k141_68_67 or k141_78_3 or k141_78_44 or k141_90_29 | -
Ferric iron uptake, plasma membrane | Iron (Fe3+) [extracellular space] ⇌ Iron (Fe3+) [cytosol] | several | - | k141_46_14 | -
Iron  III  dicitrate transport via ABC system | ATP [cytosol] + 2 Citrate [extracellular space] + Iron (Fe3+) [extracellular space] + H2O [cytosol] → ADP [cytosol] + 2 Citrate [cytosol] + Iron (Fe3+) [cytosol] + H+ [cytosol] + Phosphate [cytosol] | several | - | k141_40_23 or k141_78_44 | -
D-fructose transport via PEP:Pyr PTS | D-Fructose [extracellular space] + Phosphoenolpyruvate [cytosol] → D-Fructose 1-phosphate [cytosol] + Pyruvate [cytosol] | several | - | k141_69_2 | -
D-fructose transport in via proton symport (periplasm) | D-Fructose [periplasm] + H+ [periplasm] → D-Fructose [cytosol] + H+ [cytosol] | several | - | k141_34_6 | -
Galactomannan transport via ABC system | ATP [cytosol] + Galactomannan(n=4 repeat units mannose, alpha-1,4 man) [extracellular space] + H2O [cytosol] → ADP [cytosol] + Galactomannan(n=4 repeat units mannose, alpha-1,4 man) [cytosol] + H+ [cytosol] + Phosphate [cytosol] | several | - | k141_81_130 and k141_86_23 and k141_86_24 | -
Galactomannan transport via ABC system | ATP [cytosol] + Galactomannan(n=6 repeat units mannose, alpha-1,4 man) [extracellular space] + H2O [cytosol] → ADP [cytosol] + Galactomannan(n=6 repeat units mannose, alpha-1,4 man) [cytosol] + H+ [cytosol] + Phosphate [cytosol] | several | - | k141_81_130 and k141_86_23 and k141_86_24 | -
Galactitol transport via PEP:Pyr PTS | Galactitol [extracellular space] + Phosphoenolpyruvate [cytosol] → Galactitol 1-phosphate [cytosol] + Pyruvate [cytosol] | several | - | k141_69_2 | -
D-galactose transport via ABC system | ATP [cytosol] + D-Galactose [extracellular space] + H2O [cytosol] → ADP [cytosol] + D-Galactose [cytosol] + H+ [cytosol] + Phosphate [cytosol] | several | 3.6.3.17 | k141_33_14 or k141_87_4 | -
D galactose transport in via proton symport | D-Galactose [extracellular space] + H+ [extracellular space] → D-Galactose [cytosol] + H+ [cytosol] | several | - | k141_34_6 or k141_78_64 | -
D-glucosamine transport via PEP:Pyr PTS | D-Glucosamine [extracellular space] + Phosphoenolpyruvate [cytosol] → D-Glucosamine 6-phosphate [cytosol] + Pyruvate [cytosol] | several | - | k141_34_5 or k141_69_2 | -
D-glucose transport via ABC system | ATP [cytosol] + D-Glucose [extracellular space] + H2O [cytosol] → ADP [cytosol] + D-Glucose [cytosol] + H+ [cytosol] + Phosphate [cytosol] | several | 3.6.3.17 | k141_87_4 or (k141_51_16 and k141_89_21) or (k141_11_5 and k141_61_47 and k141_89_21) or (k141_61_47 and k141_81_28 and k141_86_85 and k141_86_86) | -
D-glucose transport via PEP:Pyr PTS | D-Glucose [extracellular space] + Phosphoenolpyruvate [cytosol] → D-Glucose 6-phosphate [cytosol] + Pyruvate [cytosol] | several | - | k141_34_5 or k141_69_2 or (k141_34_5 and k141_69_2) | -
L-glutamine transport via ABC system | ATP [cytosol] + L-Glutamine [extracellular space] + H2O [cytosol] → ADP [cytosol] + L-Glutamine [cytosol] + H+ [cytosol] + Phosphate [cytosol] | several | 3.6.3.21 | k141_33_2 or k141_40_33 or k141_48_37 or k141_51_50 or k141_81_113 or (k141_33_2 and k141_81_112) or (k141_33_3 and k141_48_37) or (k141_40_34 and k141_81_113) or (k141_33_2 and k141_33_3 and k141_33_4 and k141_40_33) or (k141_40_33 and k141_40_34 and k141_40_35 and k141_40_36) | -
Glucan transport via ATP transporter | ATP [cytosol] + Beta-1,3/1,4-glucan (Barley, n=6, Glc beta1->3,4 Glc) [extracellular space] + H2O [cytosol] → ADP [cytosol] + Beta-1,3/1,4-glucan (Barley, n=6, Glc beta1->3,4 Glc) [cytosol] + H+ [cytosol] + Phosphate [cytosol] | several | - | - | -
Glucan transport via ATP transporter | ATP [cytosol] + Beta-1,3/1,4-glucan (Barley, n=4, Glc beta1->3,4 Glc) [extracellular space] + H2O [cytosol] → ADP [cytosol] + Beta-1,3/1,4-glucan (Barley, n=4, Glc beta1->3,4 Glc) [cytosol] + H+ [cytosol] + Phosphate [cytosol] | several | - | - | -
L-glutamate transport via ABC system | ATP [cytosol] + L-Glutamate [extracellular space] + H2O [cytosol] → ADP [cytosol] + L-Glutamate [cytosol] + H+ [cytosol] + Phosphate [cytosol] | several | 3.6.3.21 | k141_33_2 or k141_40_33 or k141_51_50 or k141_81_113 or (k141_33_2 and k141_40_33) or (k141_33_2 and k141_81_112) | -
Glycine betaine transport via ABC system | ATP [cytosol] + Glycine betaine [extracellular space] + H2O [cytosol] → ADP [cytosol] + Glycine betaine [cytosol] + H+ [cytosol] + Phosphate [cytosol] | several | - | k141_52_14 or k141_56_16 or (k141_36_16 and k141_51_9 and k141_78_93) | -
Sn-Glycerol 3-phosphate transport via ABC system | ATP [cytosol] + Glycerol 3-phosphate [extracellular space] + H2O [cytosol] → ADP [cytosol] + Glycerol 3-phosphate [cytosol] + H+ [cytosol] + Phosphate [cytosol] | several | 3.6.3.20 | (k141_11_4 and k141_51_16 and k141_61_47) or (k141_27_9 and k141_51_16 and k141_89_19) | -
Glycine transport via ABC system | ATP [cytosol] + Glycine [periplasm] + H2O [cytosol] → ADP [cytosol] + Glycine [cytosol] + H+ [cytosol] + Phosphate [cytosol] | several | - | (k141_33_2 and k141_33_4 and k141_40_34) or (k141_5_20 and k141_5_21 and k141_5_22 and k141_5_23) | -
Glutathione transport | ATP [cytosol] + Reduced glutathione [extracellular space] + H2O [cytosol] → ADP [cytosol] + Reduced glutathione [cytosol] + H+ [cytosol] + Phosphate [cytosol] | several | - | k141_86_63 or (k141_33_2 and k141_40_33) or (k141_40_33 and k141_40_35) or (k141_86_24 and k141_86_63) or (k141_86_25 and k141_86_63) or (k141_81_128 and k141_81_129 and k141_86_23) or (k141_86_24 and k141_86_25 and k141_86_63) | -
H2s transport (diffusion) | Hydrogen sulfide [cytosol] ⇌ Hydrogen sulfide [extracellular space] | several | - | none (spontaneous) | -
Hydrogen transport | Hydrogen [cytosol] ⇌ Hydrogen [extracellular space] | several | - | - | -
Hexanesulfonate transport via ABC system | ATP [cytosol] + H2O [cytosol] + Hexanesulfonate [extracellular space] → ADP [cytosol] + H+ [cytosol] + Hexanesulfonate [cytosol] + Phosphate [cytosol] | several | - | k141_68_18 | -
THIA Transport | 3-[(3aS,4S,5R,7aS)-5-hydroxy-7a-methyl-1-oxo-octahydro-1H-indene-4-carboxylate [extracellular space] ⇌ 3-[(3aS,4S,5R,7aS)-5-hydroxy-7a-methyl-1-oxo-octahydro-1H-indene-4-carboxylate [cytosol] | several | - | - | -
L-histidine transport via ABC system | ATP [cytosol] + H2O [cytosol] + L-Histidine [extracellular space] → ADP [cytosol] + H+ [cytosol] + L-Histidine [cytosol] + Phosphate [cytosol] | several | 3.6.3.21 | k141_33_2 or k141_40_33 or k141_51_50 or k141_81_113 | -
L histidine reversible transport via proton symport | H+ [extracellular space] + L-Histidine [extracellular space] → H+ [cytosol] + L-Histidine [cytosol] | several | - | k141_37_10 | -
Hydroxymethl pyrimidine phosphate ABC transport | 4-Amino-5-hydroxymethyl-2-methylpyrimidine [extracellular space] + ATP [cytosol] + H2O [cytosol] → 4-Amino-5-hydroxymethyl-2-methylpyrimidine [cytosol] + ADP [cytosol] + H+ [cytosol] + Phosphate [cytosol] | several | - | k141_21_17 | -
Indoleacetaldehyde transport  extracellular | Indole 3 acetaldehyde [cytosol] ⇌ Indole 3 acetaldehyde [extracellular space] | several | - | - | -
L-isoleucine transport via ABC system | ATP [cytosol] + H2O [cytosol] + L-Isoleucine [extracellular space] → ADP [cytosol] + H+ [cytosol] + L-Isoleucine [cytosol] + Phosphate [cytosol] | several | - | k141_33_2 or k141_40_33 or k141_51_50 or k141_81_113 or (k141_5_20 and k141_5_21 and k141_5_22 and k141_5_23) | -
L isoleucine reversible transport via proton symport | H+ [extracellular space] + L-Isoleucine [extracellular space] → H+ [cytosol] + L-Isoleucine [cytosol] | several | - | k141_77_65 or k141_90_21 or (k141_90_20 and k141_90_21) | -
Myo-Inositol transport (transport mechanism unknown - evidence from biolog data) | Myo-Inositol [extracellular space] ⇌ Myo-Inositol [cytosol] | several | - | - | -
Inositol transport in via ABC transport | ATP [cytosol] + H2O [cytosol] + Myo-Inositol [extracellular space] → ADP [cytosol] + H+ [cytosol] + Myo-Inositol [cytosol] + Phosphate [cytosol] | several | - | k141_61_47 | -
Inositol transport in via proton symport | H+ [extracellular space] + Myo-Inositol [extracellular space] → H+ [cytosol] + Myo-Inositol [cytosol] | several | - | k141_34_6 or k141_86_33 | -
Lactose transport via ABC system (import) | ATP [cytosol] + H2O [cytosol] + Lactose [extracellular space] → ADP [cytosol] + H+ [cytosol] + Lactose [cytosol] + Phosphate [cytosol] | several | - | (k141_27_9 and k141_81_119) or (k141_51_16 and k141_89_21) | -
Cysteate transport via ABC system | L-Cysteate [extracellular space] + ATP [cytosol] + H2O [cytosol] → L-Cysteate [cytosol] + ADP [cytosol] + H+ [cytosol] + Phosphate [cytosol] | several | - | k141_68_18 | -
L-leucine transport via ABC system | ATP [cytosol] + H2O [cytosol] + L-Leucine [extracellular space] → ADP [cytosol] + H+ [cytosol] + L-Leucine [cytosol] + Phosphate [cytosol] | several | - | k141_33_2 or k141_40_33 or k141_51_50 or k141_81_113 or (k141_5_20 and k141_5_21 and k141_5_22 and k141_5_23) | -
L-leucine transport in via sodium symport | L-Leucine [periplasm] + Sodium [periplasm] ⇌ L-Leucine [cytosol] + Sodium [cytosol] | several | - | k141_77_65 | -
L leucine reversible transport via proton symport | H+ [extracellular space] + L-Leucine [extracellular space] → H+ [cytosol] + L-Leucine [cytosol] | several | - | k141_18_8 or k141_77_65 or k141_90_21 or (k141_90_20 and k141_90_21) | -
Lipoate transport via proton symport | H+ [extracellular space] + Lipoate [extracellular space] → H+ [cytosol] + Lipoate [cytosol] | several | - | k141_81_69 | -
Laminoribiose transport via ABC-transporter | ATP [cytosol] + H2O [cytosol] + Laminaribiose [extracellular space] → ADP [cytosol] + H+ [cytosol] + Laminaribiose [cytosol] + Phosphate [cytosol] | several | - | k141_87_4 | -
MALTHPabc | ATP [cytosol] + H2O [cytosol] + Maltoheptaose [extracellular space] → ADP [cytosol] + H+ [cytosol] + Maltoheptaose [cytosol] + Phosphate [cytosol] | several | - | k141_11_5 and k141_61_47 and k141_89_21 | -
Maltohexaose transport via ABC system | ATP [cytosol] + H2O [cytosol] + Maltohexaose [extracellular space] → ADP [cytosol] + H+ [cytosol] + Maltohexaose [cytosol] + Phosphate [cytosol] | several | - | k141_51_16 and k141_51_17 and k141_61_47 and k141_81_124 | -
Maltotriose transport via ABC system | ATP [cytosol] + H2O [cytosol] + Maltotriose [extracellular space] → ADP [cytosol] + H+ [cytosol] + Maltotriose [cytosol] + Phosphate [cytosol] | several | 3.6.3 | k141_51_16 or k141_87_4 or (k141_51_16 and k141_51_17 and k141_61_47 and k141_81_124) | -
Maltose transport via ABC system | ATP [cytosol] + H2O [cytosol] + Maltose [extracellular space] → ADP [cytosol] + H+ [cytosol] + Maltose [cytosol] + Phosphate [cytosol] | several | 3.6.3.19 | k141_51_16 or k141_61_47 or k141_87_4 or (k141_51_16 and k141_51_17) or (k141_51_16 and k141_86_86) or (k141_51_16 and k141_89_21) or (k141_11_3 and k141_11_4 and k141_11_5) or (k141_11_5 and k141_61_47 and k141_89_21) or (k141_51_16 and k141_51_17 and k141_81_124) or (k141_61_47 and k141_81_28 and k141_86_85 and k141_86_86) | -

Subsystem: Transport